Amino Sugar and Nucleotide Sugar Metabolism III (SMP0426662)

Organism: Campylobacter jejuni subsp. jejuni 81-176
Category: Metabolite Pathway / Metabolic
Propagated by homology from SMP0000914

Description
The synthesis of amino sugars and nucleotide sugars starts with the phosphorylation of N-Acetylmuramic acid (MurNac) through its transport from the periplasmic space to the cytoplasm. Once in the cytoplasm, MurNac and water undergo a reversible reaction catalyzed by N-acetylmuramic acid 6-phosphate etherase, producing a D-lactic acid and N-Acetyl-D-Glucosamine 6-phosphate. This latter compound can also be introduced into the cytoplasm through a phosphorylating PTS permase in the inner membrane that allows for the transport of N-Acetyl-D-glucosamine from the periplasmic space. N-Acetyl-D-Glucosamine 6-phosphate can also be obtained from chitin dependent reactions. Chitin is hydrated through a bifunctional chitinase to produce chitobiose. This in turn gets hydrated by a beta-hexosaminidase to produce N-acetyl-D-glucosamine. The latter undergoes an atp dependent phosphorylation leading to the production of N-Acetyl-D-Glucosamine 6-phosphate. N-Acetyl-D-Glucosamine 6-phosphate is then be deacetylated in order to produce Glucosamine 6-phosphate through a N-acetylglucosamine-6-phosphate deacetylase. This compound can either be isomerized or deaminated into Beta-D-fructofuranose 6-phosphate through a glucosamine-fructose-6-phosphate aminotransferase and a glucosamine-6-phosphate deaminase respectively. Glucosamine 6-phosphate undergoes a reversible reaction to glucosamine 1 phosphate through a phosphoglucosamine mutase. This compound is then acetylated through a bifunctional protein glmU to produce a N-Acetyl glucosamine 1-phosphate. N-Acetyl glucosamine 1-phosphate enters the nucleotide sugar synthesis by reacting with UTP and hydrogen ion through a bifunctional protein glmU releasing pyrophosphate and a Uridine diphosphate-N-acetylglucosamine.This compound can either be isomerized into a UDP-N-acetyl-D-mannosamine or undergo a reaction with phosphoenolpyruvic acid through UDP-N-acetylglucosamine 1-carboxyvinyltransferase releasing a phosphate and a UDP-N-Acetyl-alpha-D-glucosamine-enolpyruvate. UDP-N-acetyl-D-mannosamine undergoes a NAD dependent dehydrogenation through a UDP-N-acetyl-D-mannosamine dehydrogenase, releasing NADH, a hydrogen ion and a UDP-N-Acetyl-alpha-D-mannosaminuronate, This compound is then used in the production of enterobacterial common antigens. UDP-N-Acetyl-alpha-D-glucosamine-enolpyruvate is reduced through a NADPH dependent UDP-N-acetylenolpyruvoylglucosamine reductase, releasing a NADP and a UDP-N-acetyl-alpha-D-muramate. This compound is involved in the D-glutamine and D-glutamate metabolism.